One subsystem of azo_vine (PNNL-CompBio/CONCERTO), a genome-scale metabolic model of an organism or community that the file does not name: 5 reactions and 14 genes.

1. Aldose reductase (methylglyoxal), EC 1.1.1, 1.1.1.-
   H+ + Methylglyoxal + NADPH -> NADP+ + Acetol cytosol  (cytosol)
   Genes: Avin_21730 or Avin_51510

2. D-Lactaldehyde:NAD+ 1-oxidoreductase, EC 1.1.1.78, 1.1.1.79
   H+ + Methylglyoxal + NADH -> NAD+ + D-Lactaldehyde  (cytosol)
   Genes: Avin_39990

3. Aldose reductase (methylglyoxal) (nadh)
   H+ + Methylglyoxal + NADH -> NAD+ + Acetol cytosol  (cytosol)
   Genes: Avin_25580 or Avin_32110 or Avin_32220 or Avin_32390 or Avin_37080 or Avin_37780 or Avin_38040 or Avin_44540 or Avin_24990

4. Lactoylglutathione lyase, EC 4.4.1.5
   Reduced glutathione + Methylglyoxal -> (R)-S-Lactoylglutathione  (cytosol)
   Genes: Avin_19190

5. Hydroxyacylglutathione hydrolase, EC 3.1.2.6
   (R)-S-Lactoylglutathione + H2O -> H+ + Reduced glutathione + D-Lactate  (cytosol)
   Genes: Avin_29620

Subsystem: Methylglyoxal Metabolism